Path2Models BMID000000141521: Polyketide sugar unit biosynthesis
Organism: Bacillus subtilis subsp. spizizenii (strain TU-B-10)
2 reactions and 2 genes.
The model assigns no subsystems; reactions are grouped by the KEGG pathway of their KEGG reaction, so a group may be only a fragment of its pathway. Arrows are two-way because the pipeline did not curate directions.

1. dTDPglucose 4,6-hydro-lyase, EC 4.2.1.46
   H2O + dTDP-4-dehydro-6-deoxy-alpha-D-glucose ⇌ dTDP-alpha-D-glucose  (intracellular)
   Genes: rfbB [GYO_4170]

2. dTTP:alpha-D-glucose-1-phosphate thymidylyltransferase, EC 2.7.7.24, 2.7.7.33
   H(+) + diphosphate(3-) + dTDP-alpha-D-glucose ⇌ H(+) + dTTP(3-) + alpha-D-glucose 1-phosphate(2-)  (intracellular)
   Genes: GYO_RS41430 [GYO_4171]